AGORA2 Salmonella enterica subsp enterica serovar Enteritidis str 648898 4 5: Glutathione metabolism
Organism: Salmonella enterica subsp enterica serovar Enteritidis str 648898 4 5
13 reactions and 23 genes.

reaction | equation | compartment | EC | gene rule | PMID
Alanyl Aminopeptidase (Cys-Gly) | L-cysteinylglycine + H2O => L-cysteine + Glycine | cytosol | 3.4.11.1, 3.4.11.2, 3.4.11.23, 3.4.13.-, 3.4.13.18 | (WP_001018214.1 or SEEE9845_RS37415) or SEEE9845_RS38555 or SEEE9845_RS32865 or SEEE9845_RS40575 or (SEEE9845_RS38065 or WP_000133534.1) or (SEEE9845_RS35060 or SEEE9845_RS40575) | -
Gamma-Glutamylcysteine Synthetase | ATP + L-cysteine + L-glutamate => ADP + gamma-L-Glutamyl-L-cysteine + H+ + phosphate | cytosol | 6.3.2.2 | WP_001196907.1 or SEEE9845_RS28160 or WP_000611821.1 | -
Glutathione Synthetase | ATP + gamma-L-Glutamyl-L-cysteine + Glycine => ADP + Reduced glutathione + H+ + phosphate | cytosol | 6.3.2.3 | SEEE9845_RS36935 or WP_000593248.1 | -
Glutathione: 15-HPETE oxidoreductase | 15(S)-HPETE(1-) + 2 Reduced glutathione <=> Oxidized glutathione + H2O + (15S)-15-Hydroxy-5,8,11-cis-13-trans-eicosatetraenoate | cytosol | - | SEEE9845_RS42685 or WP_001181567.1 | -
glutathione disulfide reductase | 2 Reduced glutathione + NADP+ <=> Oxidized glutathione + H+ + NADPH | cytosol | 1.8.1.7 | SEEE9845_RS45610 | -
Glutathione Peroxidase | 2 Reduced glutathione + Hydrogen peroxide => Oxidized glutathione + 2 H2O | cytosol | 1.11.1.9 | (WP_001181567.1 or SEEE9845_RS42685) or (SEEE9845_RS42685 or WP_001181567.1) | -
Glutathione:poly(4-glutamyl-cysteinyl)glycine 4-glutamylcysteinyltransferase | (gamma-Glutamylcysteine)n-glycine + Reduced glutathione <=> [Glu(-Cys)]n+1-Gly + Glycine | cytosol | - | WP_000805107.1 | -
(5-L-Glutamyl)-L-Amino-Acid 5-Glutamyltransferase (Cyclizing) | gamma-L-Glutamyl-L-cysteine => 5-oxoprolinate + L-cysteine | cytosol | 2.3.2.4 | WP_001219167.1 | -
5-Oxoproline Amidohydrolase (ATP-Hydrolysing) (Ir) | 5-oxoprolinate + ATP + 2 H2O => ADP + L-glutamate + H+ + phosphate | cytosol | 3.5.2.9 | WP_000105553.1 or SEEE9845_RS36850 | -
(5-Glutamyl)-peptide:amino-acid 5-glutamyltransferase | L-3-Cyanoalanine + L-glutamate + H+ <=> gamma-Glutamyl-beta-cyanoalanine + H2O | cytosol | 2.3.2.2 | SEEE9845_RS45385 | -
(5-Glutamyl)-peptide:amino-acid 5-glutamyltransferase | L-3-Cyanoalanine + L-glutamate + 2 H+ => gamma-Glutamyl-3-aminopropiononitrile + CO2 + H2O | cytosol | 2.3.2.2 | SEEE9845_RS45385 | -
Gamma-glutamyltransferase | L-cysteinylglycine + L-glutamate => Reduced glutathione + H2O | cytosol | 2.3.2.2 | SEEE9845_RS45385 | -
trypanothione:hydroperoxide oxidoreductase | N1,N8-Bis(glutathionyl)spermidine + Hydroperoxide <=> H2O + ROH + Trypanothione disulfide | cytosol | - | WP_001068686.1 or WP_000152297.1 | -